1496.3075.PATRIC.KEGGprot.bhi (csbl/cdifficile_diet_interactions): Toluene degradation
Organism: an organism or community that the file does not name
7 reactions and 3 genes.
The model file names no subsystems; reactions are grouped by the subsystem or pathway that their identifiers have in BiGG, VMH, KEGG or MetaCyc, so a group may be only a fragment of its pathway.
Gene identifiers with a prefix, such as pla:Plav_2252, appear to be sequence matches in KEGG and can belong to other species.

1. Dienelactone Hydrolase (rxn16084_c), EC 3.1.1.45
   2-Chloro-5-methyl-cis-dienelactone + H2O <-> 2-Chloro-5-methylmaleylacetate + H+  (cytosol)
   Genes: pla:Plav_2252

2. Dienelactone Hydrolase (rxn16082_c), EC 3.1.1.45
   3-Chloro-2-methylmaleylacetate + H+ -> 3-Chloro-2-methyldienelactone + H2O  (cytosol)
   Genes: pla:Plav_2252

3. Toluene,NADPH:oxogen oxidoreductase (2-hydroxylating) (rxn02540_c), EC 1.14.13.7
   Toluol + NADPH + O2 + H+ -> o-Cresol + H2O + NADP  (cytosol)
   Genes: marj:MARI_05380

4. o-Cresol,NADPH:oxogen oxidoreductase (2-hydroxylating) (rxn02577_c), EC 1.14.13.7
   NADPH + O2 + H+ + o-Cresol -> 3-Methylcatechol + H2O + NADP  (cytosol)
   Genes: marj:MARI_05380

5. 4-Methylmuconolactone lyase (decyclizing) (rxn03612_c), EC 5.5.1.1, 5.5.1.7
   4-Methylmuconolactone -> H+ + 3-Methyl-cis,cis-muconate  (cytosol)
   Genes: psuu:Psuf_018500

6. muconate cycloisomerase (rxn16091_c), EC 5.5.1.1
   3-Methyl-cis,cis-muconate + H+ <-> 3-Methylmuconolactone  (cytosol)
   Genes: psuu:Psuf_018500

7. 4-Hydroxybenzaldehyde:NADP+ oxidoreductase (rxn00958_c), EC 1.2.1.7
   p-Hydroxybenzaldehyde + H2O + NADP <-> NADPH + 2 H+ + 4-Hydroxybenzoate  (cytosol)